One subsystem of bin_216 (David-Lee86/min-com-choc), a genome-scale metabolic model of an organism or community that the file does not name: 3 reactions and 3 genes.

reaction | equation | compartment | EC | gene rule | PMID
ATP:4-methyl-5-(2-hydroxyethyl)-thiazole 2-phosphotransferase | ATP + 5-(2-hydroxyethyl)-4-methylthiazole → H+ + ADP + 4-methyl-5-(2-phosphooxyethyl)thiazole | cytosol | - | (bin_216_contig2_143242_143757_+) or (bin_216_contig2_142968_143126_+) | -
2-Methyl-4-amino-5-hydroxymethylpyrimidine-diphosphate:4-methyl-5- | 4-methyl-5-(2-phosphooxyethyl)thiazole + 4-amino-2-methyl-5-(diphosphooxymethyl)pyrimidine + H+ → thiamine phosphate + diphosphate | cytosol | - | bin_216_contig2_142323_142898_+ | -
ATP:thiamin-phosphate phosphotransferase | thiamine phosphate + ATP → thiamine diphosphate + ADP | cytosol | - | - | -

Genes: bin_216_contig2_142323_142898_+, bin_216_contig2_143242_143757_+, bin_216_contig2_142968_143126_+

Subsystem: thiamine salvage II